PHAs Metabolism in an organism or community that the file does not name
Subsystem of SRR9222194.asm1 (Gibbons-Lab/2021_microbiome_course_data), a genome-scale metabolic model of an organism or community that the file does not name. It holds 72 reactions and 2 genes.
The model file names no subsystems; reactions are grouped by the subsystem or pathway that their identifiers have in BiGG, VMH, KEGG or MetaCyc, so a group may be only a fragment of its pathway.

- (R)-3-Hydroxyoctanoyl-[acyl-carrier protein] + Coenzyme A <-> Acyl carrier protein + (R)-Hydroxyoctanoyl-CoA in the cytosol. 3 Hydroxyacyl ACPCoA Transacylase, no gene assigned.
- (R)-Hydroxyoctanoyl-CoA + H2O -> 3 hydroxyoctanoic acid + Coenzyme A + H+ in the cytosol. R hydroxy acyl CoA thioesterase  C80, no gene assigned.
- 3 hydroxyoctanoic acid + ATP + Coenzyme A -> (R)-Hydroxyoctanoyl-CoA + AMP + Diphosphate in the cytosol. R 3 Hydroxyacid Acyl CoA Synthetase  C80, encoded by k141_467_28.
- 3-Oxooctanoyl-CoA + H+ + Nicotinamide adenine dinucleotide phosphate - reduced <-> (R)-Hydroxyoctanoyl-CoA + Nicotinamide adenine dinucleotide phosphate in the cytosol. 3R  3 Hydroxyacyl CoANADP oxidoreductase (EC 1.1.1.36), encoded by k141_795_260.
- 3 Hydroxy 4Z decenic acid + ATP + Coenzyme A -> 3 Hydroxy 4Z decenoyl CoA + AMP + Diphosphate in the cytosol. R 3 Hydroxyacid Acyl CoA Synthetase  C101, encoded by k141_467_28.
- 3 Hydroxy 4Z decenoyl CoA <-> 2 trans 4 cis decadienoyl CoA + H2O in the cytosol. 3 hydroxyacyl Coa dehydratase   R  3 hydroxy  4Z  decenyl CoA, no gene assigned.
- 3 oxo 4Z decenoyl CoA + H+ + Nicotinamide adenine dinucleotide phosphate - reduced <-> 3 Hydroxy 4Z decenoyl CoA + Nicotinamide adenine dinucleotide phosphate in the cytosol. 3R  3 Hydroxyacyl CoANADP oxidoreductase, encoded by k141_795_260.
- ATP + (R)-3-Hydroxybutanoate + Coenzyme A -> (R)-3-Hydroxybutyryl-CoA + AMP + Diphosphate in the cytosol. R 3 Hydroxyacid Acyl CoA Synthetase  C40, encoded by k141_467_28.
- 3-Oxodecanoyl-CoA + H+ + Nicotinamide adenine dinucleotide phosphate - reduced <-> (R)-Hydroxydecanoyl-CoA + Nicotinamide adenine dinucleotide phosphate in the cytosol. 3R  3 Hydroxyacyl CoANADP oxidoreductase (EC 1.1.1.36), encoded by k141_795_260.
- (R)-Hydroxydecanoyl-CoA + H2O -> 3 hydroxydecanoic acid + Coenzyme A + H+ in the cytosol. R hydroxy acyl CoA thioesterase  C100, no gene assigned.
- 3 hydroxydecanoic acid + ATP + Coenzyme A -> (R)-Hydroxydecanoyl-CoA + AMP + Diphosphate in the cytosol. R 3 Hydroxyacid Acyl CoA Synthetase  C100, encoded by k141_467_28.
- 3-Oxododecanoyl-CoA + H+ + Nicotinamide adenine dinucleotide phosphate - reduced <-> (R)-3-Hydroxydodecanoyl-CoA + Nicotinamide adenine dinucleotide phosphate in the cytosol. R  Hydroxyacyl CoANADP oxidoreductase, encoded by k141_795_260.
- (R)-3-Hydroxydodecanoyl-CoA + H2O -> 3 Hydroxydodecanoic acid + Coenzyme A + H+ in the cytosol. R hydroxy acyl CoA thioesterase  C120, no gene assigned.
- 3 Hydroxydodecanoic acid + ATP + Coenzyme A -> (R)-3-Hydroxydodecanoyl-CoA + AMP + Diphosphate in the cytosol. R 3 Hydroxyacid Acyl CoA Synthetase  C120, encoded by k141_467_28.
- 3 oxo 5Z dodedecenyl CoA + H+ + Nicotinamide adenine dinucleotide phosphate - reduced <-> (R)-Hydroxydodecanoyl-5-en-CoA + Nicotinamide adenine dinucleotide phosphate in the cytosol. R  Hydroxyacyl CoANADP oxidoreductase, encoded by k141_795_260.
- (R)-Hydroxydodecanoyl-5-en-CoA + H2O -> 3 Hydroxydodecanoic 5 en acid + Coenzyme A + H+ in the cytosol. R hydroxy acyl CoA thioesterase  C121, no gene assigned.
- 3 Hydroxydodecanoic 5 en acid + ATP + Coenzyme A -> (R)-Hydroxydodecanoyl-5-en-CoA + AMP + Diphosphate in the cytosol. R 3 Hydroxyacid Acyl CoA Synthetase  C121, encoded by k141_467_28.
- 3 oxo 6Z dodedecenyl CoA + H+ + Nicotinamide adenine dinucleotide phosphate - reduced <-> 3 hydroxy 6Z dodedecenyl CoA + Nicotinamide adenine dinucleotide phosphate in the cytosol. R  Hydroxyacyl CoANADP oxidoreductase, encoded by k141_795_260.
- 3 hydroxy 6Z dodedecenyl CoA + H2O -> 3 Hydroxydodecanoic 6 en acid + Coenzyme A + H+ in the cytosol. R hydroxy acyl CoA thioesterase  C121d6, no gene assigned.
- 3 Hydroxydodecanoic 6 en acid + ATP + Coenzyme A -> 3 hydroxy 6Z dodedecenyl CoA + AMP + Diphosphate in the cytosol. R 3 Hydroxyacid Acyl CoA Synthetase  C121d6, encoded by k141_467_28.
- 3-Oxotetradecanoyl-CoA + H+ + Nicotinamide adenine dinucleotide phosphate - reduced <-> (R)-3-hydroxytetradecanoyl-coa + Nicotinamide adenine dinucleotide phosphate in the cytosol. 3R  3 Hydroxyacyl CoANADP oxidoreductase (EC 1.1.1.36), encoded by k141_795_260.
- (R)-3-hydroxytetradecanoyl-coa + H2O -> 3 Hydroxytetradecanoic acid + Coenzyme A + H+ in the cytosol. R hydroxy acyl CoA thioesterase  C140, no gene assigned.
- 3 Hydroxytetradecanoic acid + ATP + Coenzyme A -> (R)-3-hydroxytetradecanoyl-coa + AMP + Diphosphate in the cytosol. R 3 Hydroxyacid Acyl CoA Synthetase  C140, encoded by k141_467_28.
- 3 oxo 5Z tetradecenyl CoA + H+ + Nicotinamide adenine dinucleotide phosphate - reduced <-> 3 hydroxy 5Z tetradecenyl CoA + Nicotinamide adenine dinucleotide phosphate in the cytosol. R  Hydroxyacyl CoANADP oxidoreductase, encoded by k141_795_260.
- 3 hydroxy 5Z tetradecenyl CoA + H2O -> 3 hydroxy 5Z tetradecenic acid + Coenzyme A + H+ in the cytosol. R hydroxy acyl CoA thioesterase  C141, no gene assigned.
- 3 hydroxy 5Z tetradecenic acid + ATP + Coenzyme A -> 3 hydroxy 5Z tetradecenyl CoA + AMP + Diphosphate in the cytosol. R 3 Hydroxyacid Acyl CoA Synthetase  C141, encoded by k141_467_28.
- 3 oxo 7Z tetradecenyl CoA + H+ + Nicotinamide adenine dinucleotide phosphate - reduced <-> (R)-3-hydroxy-cis-myristol-7-eoyl-CoA + Nicotinamide adenine dinucleotide phosphate in the cytosol. R  Hydroxyacyl CoANADP oxidoreductase, encoded by k141_795_260.
- (R)-3-hydroxy-cis-myristol-7-eoyl-CoA + H2O -> 3 hydroxy cis myristol 7 en + Coenzyme A + H+ in the cytosol. R hydroxy acyl CoA thioesterase  C141, no gene assigned.
- 3 hydroxy cis myristol 7 en + ATP + Coenzyme A -> (R)-3-hydroxy-cis-myristol-7-eoyl-CoA + AMP + Diphosphate in the cytosol. R 3 Hydroxyacid Acyl CoA Synthetase  C141, encoded by k141_467_28.
- 3 oxo 5Z 8Z tetradec dienyl CoA + H+ + Nicotinamide adenine dinucleotide phosphate - reduced <-> 3 hydroxy 5Z 8Z tetradecedienyl CoA + Nicotinamide adenine dinucleotide phosphate in the cytosol. R  Hydroxyacyl CoANADP oxidoreductase, encoded by k141_795_260.
- 3 hydroxy 5Z 8Z tetradecedienyl CoA + H2O -> 3 hydroxy 5Z 8Z tetradecedienic acid + Coenzyme A + H+ in the cytosol. R hydroxy acyl CoA thioesterase  C142, no gene assigned.
- 3 hydroxy 5Z 8Z tetradecedienic acid + ATP + Coenzyme A -> 3 hydroxy 5Z 8Z tetradecedienyl CoA + AMP + Diphosphate in the cytosol. R 3 Hydroxyacid Acyl CoA Synthetase  C142, encoded by k141_467_28.
- 3-Oxohexanoyl-CoA + H+ + Nicotinamide adenine dinucleotide phosphate - reduced <-> (R)-Hydroxyhexanoyl-CoA + Nicotinamide adenine dinucleotide phosphate in the cytosol. 3R  3 Hydroxyacyl CoANADP oxidoreductase (EC 1.1.1.36), encoded by k141_795_260.
- (R)-Hydroxyhexanoyl-CoA + H2O -> 3 hydroxyhexanoic acid + Coenzyme A + H+ in the cytosol. R hydroxy acyl CoA thioesterase  C60, no gene assigned.
- 3 hydroxyhexanoic acid + ATP + Coenzyme A -> (R)-Hydroxyhexanoyl-CoA + AMP + Diphosphate in the cytosol. R 3 Hydroxyacid Acyl CoA Synthetase  C60, encoded by k141_467_28.
- 3 oxoheptanoyl CoA + H+ + Nicotinamide adenine dinucleotide phosphate - reduced <-> 3 Hydroxyheptanoyl CoA + Nicotinamide adenine dinucleotide phosphate in the cytosol. 3R  3 Hydroxyacyl CoANADP oxidoreductase, encoded by k141_795_260.
- 3 Hydroxyheptanoyl CoA + H2O -> 3 hydroxyheptanoic acid + Coenzyme A + H+ in the cytosol. R hydroxy acyl CoA thioesterase  C70, no gene assigned.
- 3 hydroxyheptanoic acid + ATP + Coenzyme A -> 3 Hydroxyheptanoyl CoA + AMP + Diphosphate in the cytosol. R 3 Hydroxyacid Acyl CoA Synthetase  C70, encoded by k141_467_28.
- 3 Oxononanoyl CoA + H+ + Nicotinamide adenine dinucleotide phosphate - reduced <-> 3 Hydroxynonanoyl CoA + Nicotinamide adenine dinucleotide phosphate in the cytosol. 3R  3 Hydroxyacyl CoANADP oxidoreductase, encoded by k141_795_260.
- 3 Hydroxynonanoyl CoA + H2O -> 3 hydroxynonanoic acid + Coenzyme A + H+ in the cytosol. R hydroxy acyl CoA thioesterase  C90, no gene assigned.
- 3 hydroxynonanoic acid + ATP + Coenzyme A -> 3 Hydroxynonanoyl CoA + AMP + Diphosphate in the cytosol. R 3 Hydroxyacid Acyl CoA Synthetase  C90, encoded by k141_467_28.
- 3 Oxophenyldecanoyl CoA + H+ + Nicotinamide adenine dinucleotide phosphate - reduced <-> 3 Hydroxyphenyldecanoyl CoA + Nicotinamide adenine dinucleotide phosphate in the cytosol. R  Hydroxyacyl CoANADP oxidoreductase, encoded by k141_795_260.
- 3 Hydroxyphenyldecanoyl CoA + H2O -> 3 Hydroxy 10 phenyldecanoic acid + Coenzyme A + H+ in the cytosol. R hydroxy phenyl acyl CoA thioesterase  Phenyl C100, no gene assigned.
- 3 Hydroxy 10 phenyldecanoic acid + ATP + Coenzyme A -> 3 Hydroxyphenyldecanoyl CoA + AMP + Diphosphate in the cytosol. R 3 Hydroxyacid Acyl CoA Synthetase  Phenyl C100, encoded by k141_467_28.
- 3 Oxophenylbutanoyl CoA + H+ + Nicotinamide adenine dinucleotide phosphate - reduced <-> 3 Hydroxyphenylbutanoyl CoA + Nicotinamide adenine dinucleotide phosphate in the cytosol. R  Hydroxyacyl CoANADP oxidoreductase, encoded by k141_795_260.
- 3 Hydroxyphenylbutanoyl CoA + H2O -> 3 Hydroxyphenylbutanoic acid + Coenzyme A + H+ in the cytosol. R hydroxy phenyl acyl CoA thioesterase  Phenyl C40, no gene assigned.
- 3 Hydroxyphenylbutanoic acid + ATP + Coenzyme A -> 3 Hydroxyphenylbutanoyl CoA + AMP + Diphosphate in the cytosol. R 3 Hydroxyacid Acyl CoA Synthetase  Phenyl C40, encoded by k141_467_28.
- 3 Oxophenylpentanoyl CoA + H+ + Nicotinamide adenine dinucleotide phosphate - reduced <-> 3 Hydroxyphenylpentanoyl CoA + Nicotinamide adenine dinucleotide phosphate in the cytosol. R  Hydroxyacyl CoANADP oxidoreductase, encoded by k141_795_260.
- 3 Hydroxyphenylpentanoyl CoA + H2O -> 3 Hydroxy 5 phenylpentanoic acic + Coenzyme A + H+ in the cytosol. R hydroxy phenyl acyl CoA thioesterase  Phenyl C50, no gene assigned.
- 3 Hydroxy 5 phenylpentanoic acic + ATP + Coenzyme A -> 3 Hydroxyphenylpentanoyl CoA + AMP + Diphosphate in the cytosol. R 3 Hydroxyacid Acyl CoA Synthetase  Phenyl C50, encoded by k141_467_28.
- 3 Oxophenylhexanoyl CoA + H+ + Nicotinamide adenine dinucleotide phosphate - reduced <-> 3 Hydroxyphenylhexanoyl CoA + Nicotinamide adenine dinucleotide phosphate in the cytosol. R  Hydroxyacyl CoANADP oxidoreductase, encoded by k141_795_260.
- 3 Hydroxyphenylhexanoyl CoA + H2O -> 3 Hydroxy 6 phenylhexanoic acid + Coenzyme A + H+ in the cytosol. R hydroxy phenyl acyl CoA thioesterase  Phenyl C60, no gene assigned.
- 3 Hydroxy 6 phenylhexanoic acid + ATP + Coenzyme A -> 3 Hydroxyphenylhexanoyl CoA + AMP + Diphosphate in the cytosol. R 3 Hydroxyacid Acyl CoA Synthetase  Phenyl C60, encoded by k141_467_28.
- 3 Oxophenylheptanoyl CoA + H+ + Nicotinamide adenine dinucleotide phosphate - reduced <-> 3 Hydroxyphenylheptanoyl CoA + Nicotinamide adenine dinucleotide phosphate in the cytosol. R  Hydroxyacyl CoANADP oxidoreductase, encoded by k141_795_260.
- 3 Hydroxyphenylheptanoyl CoA + H2O -> 3 Hydroxy 7 phenylheptanoic acid + Coenzyme A + H+ in the cytosol. R hydroxy phenyl acyl CoA thioesterase  Phenyl C70, no gene assigned.
- 3 Hydroxy 7 phenylheptanoic acid + ATP + Coenzyme A -> 3 Hydroxyphenylheptanoyl CoA + AMP + Diphosphate in the cytosol. R 3 Hydroxyacid Acyl CoA Synthetase  Phenyl C70, encoded by k141_467_28.
- 3 Oxophenyloctanoyl CoA + H+ + Nicotinamide adenine dinucleotide phosphate - reduced <-> 3 Hydroxyphenyloctanoyl CoA + Nicotinamide adenine dinucleotide phosphate in the cytosol. R  Hydroxyacyl CoANADP oxidoreductase, encoded by k141_795_260.
- 3 Hydroxyphenyloctanoyl CoA + H2O -> 3 Hydroxy 8 phenyloctanoic acid + Coenzyme A + H+ in the cytosol. R hydroxy phenyl acyl CoA thioesterase  Phenyl C80, no gene assigned.
- 3 Hydroxy 8 phenyloctanoic acid + ATP + Coenzyme A -> 3 Hydroxyphenyloctanoyl CoA + AMP + Diphosphate in the cytosol. R 3 Hydroxyacid Acyl CoA Synthetase  Phenyl C80, encoded by k141_467_28.
- 3 Oxophenylnonanoyl CoA + H+ + Nicotinamide adenine dinucleotide phosphate - reduced <-> 3 Hydroxyphenylnonanoyl CoA + Nicotinamide adenine dinucleotide phosphate in the cytosol. R  Hydroxyacyl CoANADP oxidoreductase, encoded by k141_795_260.
- 3 Hydroxyphenylnonanoyl CoA + H2O -> 3 Hydroxy 9 phenylnonanoic acid + Coenzyme A + H+ in the cytosol. R hydroxy phenyl acyl CoA thioesterase  Phenyl C90, no gene assigned.
- 3 Hydroxy 9 phenylnonanoic acid + ATP + Coenzyme A -> 3 Hydroxyphenylnonanoyl CoA + AMP + Diphosphate in the cytosol. R 3 Hydroxyacid Acyl CoA Synthetase  Phenyl C90, encoded by k141_467_28.
- 3 Oxo 6 acetylthiohexanoyl CoA + H+ + Nicotinamide adenine dinucleotide phosphate - reduced <-> 3 Hydroxy 6 acetylthiohexanoyl CoA + Nicotinamide adenine dinucleotide phosphate in the cytosol. R  Hydroxyacyl CoANADP oxidoreductase, encoded by k141_795_260.
- 3 Hydroxy 6 acetylthiohexanoyl CoA + H2O -> 3 Hydroxy 6acetylthiohexanoic acid + Coenzyme A + H+ in the cytosol. R hydroxy acetylthio acyl CoA thioesterase  Acetylthio C60, no gene assigned.
- 3 Hydroxy 6acetylthiohexanoic acid + ATP + Coenzyme A -> 3 Hydroxy 6 acetylthiohexanoyl CoA + AMP + Diphosphate in the cytosol. R 3 Hydroxyacid Acyl CoA Synthetase  Acetylthio C60, encoded by k141_467_28.
- 3 Hydroxyhexadecanoic acid + ATP + Coenzyme A -> 3 Hydroxyhexadecanoyl CoA + AMP + Diphosphate in the cytosol. R 3 Hydroxyacid Acyl CoA Synthetase  C160, encoded by k141_467_28.
- 3 Hydroxyhexadecanoyl CoA + H2O -> 3 Hydroxyhexadecanoic acid + Coenzyme A + H+ in the cytosol. R hydroxy acyl CoA thioesterase  C160, no gene assigned.
- 3 Hydroxypentanoic acid + ATP + Coenzyme A -> 3 Hydroxpypentoyl CoA + AMP + Diphosphate in the cytosol. R 3 Hydroxyacid Acyl CoA Synthetase  C50, encoded by k141_467_28.
- 3 Hydroxpypentoyl CoA <-> H2O + Pent-2-enoyl-CoA in the cytosol. 3 hydroxyacyl Coa dehydratase   3R  3 hydroxypentanoyl CoA, no gene assigned.
- 3 Hydroxpypentoyl CoA + H2O -> 3 Hydroxypentanoic acid + Coenzyme A + H+ in the cytosol. R hydroxy acyl CoA thioesterase  C50, no gene assigned.
- 3 Hydroxy 4 acetylthiobutanoic acid + ATP + Coenzyme A -> 3 Hydroxy 4 acetylthiobutanyl CoA + AMP + Diphosphate in the cytosol. R 3 Hydroxyacid Acyl CoA Synthetase  Acetylthio C40, encoded by k141_467_28.
- 3 Hydroxy 4 acetylthiobutanyl CoA + H2O -> 3 Hydroxy 4 acetylthiobutanoic acid + Coenzyme A + H+ in the cytosol. R hydroxy acetylthio acyl CoA thioesterase  Acetylthio C40, no gene assigned.